Carbohydrate Metabolism in an organism or community that the file does not name
Subsystem of 100 (emmaatlls/git_repository_emma), a genome-scale metabolic model of an organism or community that the file does not name. It holds 4 reactions and 4 genes.
The model file names no subsystems; reactions are grouped by the subsystem or pathway that their identifiers have in BiGG, VMH, KEGG or MetaCyc, so a group may be only a fragment of its pathway.

- H2O + Lactose-6-phosphate <-> D-Galactose 6-phosphate + Beta-D-Glucose in the cytosol. 6-phospho-beta-galactosidase, encoded by DNMBOK_04336.
- ATP + D-Gluconate -> 6-Phospho-D-gluconate + ADP + H+ in the cytosol. Gluconokinase, encoded by DNMBOK_03740.
- Alpha D-glucose <-> D-Glucose in the cytosol. Aldose 1-epimerase (EC 5.1.3.3), encoded by DNMBOK_00636.
- 2 H+ + Nicotinamide adenine dinucleotide - reduced + O2 + Salicylate -> Catechol + CO2 + H2O + Nicotinamide adenine dinucleotide in the cytosol. Salicylate NADH oxygen oxidoreductase 1-hydroxylating, encoded by DNMBOK_02598.

Genes: DNMBOK_04336, DNMBOK_03740, DNMBOK_00636, DNMBOK_02598